Terpenoid backbone biosynthesis in Enterococcus faecalis B594
Subsystem of AGORA2 Enterococcus faecalis B594, a genome-scale metabolic model of Enterococcus faecalis B594, version 2.01. It holds 12 reactions and 6 genes.

reaction | equation | compartment | EC | gene rule | PMID
1-deoxy-D-xylulose 5-phosphate synthase | Glyceraldehyde 3-phosphate + H+ + Pyruvate => CO2 + 1-deoxy-D-xylulose 5-phosphate | cytosol | 4.1.3.37 | - | -
1-deoxy-D-xylulose reductoisomerase | 1-deoxy-D-xylulose 5-phosphate + H+ + NADPH => 2-C-methyl-D-erythritol 4-phosphate + NADP+ | cytosol | 1.1.1.267 | - | -
2-C-methyl-D-erythritol 4-phosphate cytidylyltransferase | 2-C-methyl-D-erythritol 4-phosphate + CTP + H+ => 4-(cytidine 5-diphospho)-2-C-methyl-D-erythritol + Diphosphate | cytosol | 2.7.7.60 | SAW_RS14520 | -
4-(cytidine 5-diphospho)-2-C-methyl-D-erythritol kinase | 4-(cytidine 5-diphospho)-2-C-methyl-D-erythritol + ATP => 2-phospho-4-(cytidine 5-diphospho)-2-C-methyl-D-erythritol + ADP + H+ | cytosol | 2.7.1.148 | SAW_RS04390 | -
2-C-methyl-D-erythritol 2,4-cyclodiphosphate synthase | 2-phospho-4-(cytidine 5-diphospho)-2-C-methyl-D-erythritol => 2-C-methyl-D-erythritol 2,4-cyclodiphosphate + CMP | cytosol | 4.6.1.12 | SAW_RS04345 | -
2C-methyl-D-erythritol 2,4 cyclodiphosphate dehydratase | 2-C-methyl-D-erythritol 2,4-cyclodiphosphate + NADH => 1-hydroxy-2-methyl-2-(E)-butenyl 4-diphosphate + H2O + NAD+ | cytosol | 1.17.7.1 | - | -
1-hydroxy-2-methyl-2-(E)-butenyl 4-diphosphate reductase (dmpp) | 1-hydroxy-2-methyl-2-(E)-butenyl 4-diphosphate + H+ + NADH => Dimethylallyl diphosphate + H2O + NAD+ | cytosol | 1.17.1.2 | - | -
geranylgeranyltranstransferase | 2-trans,6-trans,10-trans-geranylgeranyl diphosphate(3-) + Isopentenyl diphosphate => all-trans-Pentaprenyl diphosphate + Diphosphate | cytosol | 2.5.1.81 | (SAW_RS18900 or SAW_RS13940) or SAW_RS18895 | -
trans-pentaprenyltranstransferase | Isopentenyl diphosphate + all-trans-Pentaprenyl diphosphate => all-trans-Hexaprenyl diphosphate + Diphosphate | cytosol | 2.5.1.90 | (SAW_RS18900 or SAW_RS13940) or SAW_RS18895 | -
trans-hexaprenyltranstransferase | all-trans-Hexaprenyl diphosphate + Isopentenyl diphosphate => all-trans-Heptaprenyl diphosphate + Diphosphate | cytosol | 2.5.1.30 | SAW_RS18895 and (SAW_RS18900 or SAW_RS13940) | -
all-trans-Heptaprenyltransferase | all-trans-Heptaprenyl diphosphate + Isopentenyl diphosphate => all-trans-Octaprenyl diphosphate + Diphosphate | cytosol | 2.5.1.90 | - | -
prenyl transferase | Farnesyl diphosphate + 4 Isopentenyl diphosphate => all-trans-Heptaprenyl diphosphate + 4 Diphosphate | cytosol | 2.5.1.30 | - | -